A KEGG organism pathway
Organism: Serratia rhizosphaerae (Prokaryotes > Bacteria > Enterobacteria > Serratia) (part 1 of 2)
The steps and any description are KEGG's general ones. This genome's genes are matched to them by orthology.

[Reaction sequence 1]
1. L-Glutamate => L-Glutamyl-tRNA(Glu). tRNA(Glu) + L-Glutamate + ATP <=> L-Glutamyl-tRNA(Glu) + Diphosphate + AMP (R05578, EC 6.1.1.17). Catalysed by glutamyl-tRNA synthetase: gltX (FO014_17340).
2. L-Glutamyl-tRNA(Glu) => (S)-4-Amino-5-oxopentanoate. L-Glutamyl-tRNA(Glu) + NADPH + H+ <=> (S)-4-Amino-5-oxopentanoate + tRNA(Glu) + NADP+ (R04109, EC 1.2.1.70). Catalysed by glutamyl-tRNA reductase: hemA (FO014_20395).
3. (S)-4-Amino-5-oxopentanoate => 5-Aminolevulinate. 5-Aminolevulinate <=> (S)-4-Amino-5-oxopentanoate (R02272, EC 5.4.3.8). Catalysed by glutamate-1-semialdehyde 2,1-aminomutase: hemL (FO014_06175).
4. 5-Aminolevulinate => Porphobilinogen. 2 5-Aminolevulinate <=> Porphobilinogen + 2 H2O (R00036, EC 4.2.1.24). Catalysed by porphobilinogen synthase: hemB (FO014_00950), hemB (FO014_08745), FO014_12210.
5. Porphobilinogen => Hydroxymethylbilane. 4 Porphobilinogen + H2O <=> Hydroxymethylbilane + 4 Ammonia (R00084, EC 2.5.1.61). Catalysed by hydroxymethylbilane synthase: hemC (FO014_09195).
6. Hydroxymethylbilane => Uroporphyrinogen III. Hydroxymethylbilane <=> Uroporphyrinogen III + H2O (R03165, EC 4.2.1.75). Catalysed by uroporphyrinogen-III synthase: hemD (FO014_09200).
7. Uroporphyrinogen III => Coproporphyrinogen III. Uroporphyrinogen III <=> Coproporphyrinogen III + 4 CO2 (R03197, EC 4.1.1.37). Catalysed by uroporphyrinogen decarboxylase: hemE (FO014_08535).
8. Coproporphyrinogen III => Protoporphyrinogen IX. Coproporphyrinogen III + Oxygen <=> Protoporphyrinogen IX + 2 CO2 + 2 H2O (R03220, EC 1.3.3.3). Catalysed by coproporphyrinogen III oxidase: hemF (FO014_17085). Alternatively: Coproporphyrinogen III + 2 S-Adenosyl-L-methionine <=> Protoporphyrinogen IX + 2 CO2 + 2 L-Methionine + 2 5'-Deoxyadenosine (R06895, EC 1.3.98.3). Catalysed by oxygen-independent coproporphyrinogen III oxidase: hemN (FO014_10280).
9. Protoporphyrinogen IX => Protoporphyrin. Protoporphyrinogen IX + 3 Quinone <=> Protoporphyrin + 3 Hydroquinone (R09489, EC 1.3.5.3). Catalysed by menaquinone-dependent protoporphyrinogen oxidase: hemG (FO014_08695).
10. Protoporphyrin => Heme. Protoporphyrin + Fe2+ <=> Heme + 2 H+ (R00310, EC 4.98.1.1). Catalysed by protoporphyrin/coproporphyrin ferrochelatase: FO014_04590.

[Reaction sequence 2]
1. GTP => 2,5-Diamino-6-(5-phospho-D-ribosylamino)pyrimidin-4(3H)-one. GTP + 4 H2O <=> Formate + 2,5-Diamino-6-(5-phospho-D-ribosylamino)pyrimidin-4(3H)-one + 2 Orthophosphate (R00425, EC 3.5.4.25). Catalysed by GTP cyclohydrolase II: ribA (FO014_21190).
2. 2,5-Diamino-6-(5-phospho-D-ribosylamino)pyrimidin-4(3H)-one => 5-Amino-6-(5'-phosphoribosylamino)uracil. 2,5-Diamino-6-(5-phospho-D-ribosylamino)pyrimidin-4(3H)-one + H2O <=> 5-Amino-6-(5'-phosphoribosylamino)uracil + Ammonia (R03459, EC 3.5.4.26). Catalysed by diaminohydroxyphosphoribosylaminopyrimidine deaminase / 5-amino-6-(5-phosphoribosylamino)uracil reductase: ribD (FO014_04965).
3. 5-Amino-6-(5'-phosphoribosylamino)uracil => 5-Amino-6-(5'-phospho-D-ribitylamino)uracil. 5-Amino-6-(5'-phospho-D-ribitylamino)uracil + NADP+ <=> 5-Amino-6-(5'-phosphoribosylamino)uracil + NADPH + H+ (R03458, EC 1.1.1.193). Catalysed by diaminohydroxyphosphoribosylaminopyrimidine deaminase / 5-amino-6-(5-phosphoribosylamino)uracil reductase: ribD.
4. 5-Amino-6-(5'-phospho-D-ribitylamino)uracil => 5-Amino-6-(1-D-ribitylamino)uracil. 5-Amino-6-(5'-phospho-D-ribitylamino)uracil + H2O <=> 5-Amino-6-(1-D-ribitylamino)uracil + Orthophosphate (R07280, EC 3.1.3.104). Catalysed by FMN hydrolase / 5-amino-6-(5-phospho-D-ribitylamino)uracil phosphatase: yigB (FO014_09155).
5. New starting compound: D-Ribulose 5-phosphate => L-3,4-Dihydroxybutan-2-one 4-phosphate. D-Ribulose 5-phosphate <=> L-3,4-Dihydroxybutan-2-one 4-phosphate + Formate (R07281, EC 4.1.99.12). Catalysed by 3,4-dihydroxy 2-butanone 4-phosphate synthase: ribB (FO014_12985).
6. 5-Amino-6-(1-D-ribitylamino)uracil + L-3,4-Dihydroxybutan-2-one 4-phosphate => 6,7-Dimethyl-8-(D-ribityl)lumazine. 5-Amino-6-(1-D-ribitylamino)uracil + L-3,4-Dihydroxybutan-2-one 4-phosphate <=> 6,7-Dimethyl-8-(D-ribityl)lumazine + 2 H2O + Orthophosphate (R04457, EC 2.5.1.78). Catalysed by 6,7-dimethyl-8-ribityllumazine synthase: ribE (FO014_04960).
7. 6,7-Dimethyl-8-(D-ribityl)lumazine => Riboflavin. 2 6,7-Dimethyl-8-(D-ribityl)lumazine <=> Riboflavin + 5-Amino-6-(1-D-ribitylamino)uracil (R00066, EC 2.5.1.9). Catalysed by riboflavin synthase: FO014_23220.
8. Riboflavin => FMN. ATP + Riboflavin <=> ADP + FMN (R00549, EC 2.7.1.26). Catalysed by riboflavin kinase / FMN adenylyltransferase: ribF (FO014_06695).
9. FMN => FAD. ATP + FMN <=> Diphosphate + FAD (R00161, EC 2.7.7.2). Catalysed by riboflavin kinase / FMN adenylyltransferase: ribF.

[Reaction sequence 3]
1. Chorismate <=> Isochorismate (R01717, EC 5.4.4.2). Catalysed by menaquinone-specific isochorismate synthase: menF (FO014_17955).
2. Isochorismate => 2-Succinyl-5-enolpyruvyl-6-hydroxy-3-cyclohexene-1-carboxylate. Isochorismate + 2-Oxoglutarate <=> 2-Succinyl-5-enolpyruvyl-6-hydroxy-3-cyclohexene-1-carboxylate + CO2 (R08165, EC 2.2.1.9). Catalysed by 2-succinyl-5-enolpyruvyl-6-hydroxy-3-cyclohexene-1-carboxylate synthase: menD (FO014_17960).
3. 2-Succinyl-5-enolpyruvyl-6-hydroxy-3-cyclohexene-1-carboxylate => (1R,6R)-6-Hydroxy-2-succinylcyclohexa-2,4-diene-1-carboxylate. 2-Succinyl-5-enolpyruvyl-6-hydroxy-3-cyclohexene-1-carboxylate <=> (1R,6R)-6-Hydroxy-2-succinylcyclohexa-2,4-diene-1-carboxylate + Pyruvate (R08166, EC 4.2.99.20). Catalysed by 2-succinyl-6-hydroxy-2,4-cyclohexadiene-1-carboxylate synthase: menH (FO014_17965).
4. (1R,6R)-6-Hydroxy-2-succinylcyclohexa-2,4-diene-1-carboxylate => 2-Succinylbenzoate. 2-Succinylbenzoate + H2O <=> (1R,6R)-6-Hydroxy-2-succinylcyclohexa-2,4-diene-1-carboxylate (R04031, EC 4.2.1.113). Catalysed by o-succinylbenzoate synthase: menC (FO014_17975).
5. 2-Succinylbenzoate => 2-Succinylbenzoyl-CoA. ATP + 2-Succinylbenzoate + CoA <=> AMP + Diphosphate + 2-Succinylbenzoyl-CoA (R04030, EC 6.2.1.26). Catalysed by o-succinylbenzoate---CoA ligase: menE (FO014_17980).
6. 2-Succinylbenzoyl-CoA => 1,4-Dihydroxy-2-naphthoyl-CoA. 2-Succinylbenzoyl-CoA <=> 1,4-Dihydroxy-2-naphthoyl-CoA + H2O (R07263, EC 4.1.3.36). Catalysed by naphthoate synthase: menB (FO014_17970).
7. 1,4-Dihydroxy-2-naphthoyl-CoA => 1,4-Dihydroxy-2-naphthoate. 1,4-Dihydroxy-2-naphthoyl-CoA + H2O <=> 1,4-Dihydroxy-2-naphthoate + CoA (R07262, EC 3.1.2.28). Catalysed by 1,4-dihydroxy-2-naphthoyl-CoA hydrolase: menI (FO014_23320).
8. 1,4-Dihydroxy-2-naphthoate + all-trans-Polyprenyl diphosphate => Demethylmenaquinol. all-trans-Polyprenyl diphosphate + 1,4-Dihydroxy-2-naphthoate <=> Demethylmenaquinol + Diphosphate + CO2 (R10757, EC 2.5.1.74). Catalysed by 1,4-dihydroxy-2-naphthoate polyprenyltransferase: FO014_10720.
9. Demethylmenaquinol => Menaquinol. Demethylmenaquinol + S-Adenosyl-L-methionine <=> Menaquinol + S-Adenosyl-L-homocysteine (R09736, EC 2.1.1.163). Catalysed by demethylmenaquinone methyltransferase / 2-methoxy-6-polyprenyl-1,4-benzoquinol methylase: ubiE (FO014_08780).

[Reaction sequence 4]
1. Chorismate <=> 4-Hydroxybenzoate. 4-Hydroxybenzoate + Pyruvate <=> Chorismate (R01302, EC 4.1.3.40). Catalysed by chorismate lyase: ubiC (FO014_12035).
2. 4-Hydroxybenzoate + all-trans-Polyprenyl diphosphate => 4-Hydroxy-3-polyprenylbenzoate. all-trans-Polyprenyl diphosphate + 4-Hydroxybenzoate <=> 4-Hydroxy-3-polyprenylbenzoate + Diphosphate (R05000, EC 2.5.1.39). Catalysed by 4-hydroxybenzoate polyprenyltransferase: FO014_12040.
3. 4-Hydroxy-3-polyprenylbenzoate => 2-Polyprenylphenol. 2-Polyprenylphenol + CO2 <=> 4-Hydroxy-3-polyprenylbenzoate (R04985, EC 4.1.1.98). Catalysed by 4-hydroxy-3-polyprenylbenzoate decarboxylase: ubiD (FO014_08730); flavin prenyltransferase: FO014_17725.
4. 2-Polyprenylphenol => 2-Polyprenyl-6-hydroxyphenol. 2-Polyprenylphenol + NADPH + H+ + Oxygen <=> 2-Polyprenyl-6-hydroxyphenol + NADP+ + H2O (R08768, EC 1.14.13.240). Catalysed by 2-polyprenylphenol 6-hydroxylase: ubiI (FO014_15050).
5. 2-Polyprenyl-6-hydroxyphenol => 2-Polyprenyl-6-methoxyphenol. 2-Polyprenyl-6-hydroxyphenol + S-Adenosyl-L-methionine <=> 2-Polyprenyl-6-methoxyphenol + S-Adenosyl-L-homocysteine (R08769, EC 2.1.1.222). Catalysed by 2-polyprenyl-6-hydroxyphenyl methylase / 3-demethylubiquinone-9 3-methyltransferase: ubiG (FO014_18025).
6. 2-Polyprenyl-6-methoxyphenol => 2-Methoxy-6-all-trans-polyprenyl-1,4-benzoquinol. 2-Polyprenyl-6-methoxyphenol + Oxygen <=> 2-Methoxy-6-all-trans-polyprenyl-1,4-benzoquinol + H2O (R12658, EC 1.14.13.-). Catalysed by 2-octaprenyl-6-methoxyphenol hydroxylase: ubiH (FO014_15045).
7. 2-Methoxy-6-all-trans-polyprenyl-1,4-benzoquinol => 5-Methoxy-2-methyl-3-(all-trans-polyprenyl)benzene-1,4-diol. S-Adenosyl-L-methionine + 2-Methoxy-6-all-trans-polyprenyl-1,4-benzoquinol <=> S-Adenosyl-L-homocysteine + 5-Methoxy-2-methyl-3-(all-trans-polyprenyl)benzene-1,4-diol (R09737, EC 2.1.1.201). Catalysed by demethylmenaquinone methyltransferase / 2-methoxy-6-polyprenyl-1,4-benzoquinol methylase: ubiE.
8. 5-Methoxy-2-methyl-3-(all-trans-polyprenyl)benzene-1,4-diol => 3-Demethylubiquinol. 5-Methoxy-2-methyl-3-(all-trans-polyprenyl)benzene-1,4-diol + Reduced acceptor + Oxygen <=> 3-Demethylubiquinol + Acceptor + H2O (R12067, EC 1.14.99.60). Catalysed by 3-demethoxyubiquinol 3-hydroxylase: ubiF (FO014_04260).
9. 3-Demethylubiquinol => Ubiquinol. S-Adenosyl-L-methionine + 3-Demethylubiquinol <=> S-Adenosyl-L-homocysteine + Ubiquinol (R12657, EC 2.1.1.64). Catalysed by 2-polyprenyl-6-hydroxyphenyl methylase / 3-demethylubiquinone-9 3-methyltransferase: ubiG.

[Reaction sequence 5 (genes listed for only part of it)]
1. Sulfur-carrier protein => Adenylyl-[sulfur-carrier protein]. Sulfur-carrier protein + ATP <=> Adenylyl-[sulfur-carrier protein] + Diphosphate (R07459, EC 2.7.7.73). Catalysed by sulfur carrier protein ThiS adenylyltransferase: FO014_08560.
2. Adenylyl-[sulfur-carrier protein] => Thiocarboxy-[sulfur-carrier protein]. [Enzyme]-S-sulfanylcysteine + Adenylyl-[sulfur-carrier protein] + Reduced acceptor <=> AMP + Thiocarboxy-[sulfur-carrier protein] + [Enzyme]-cysteine + Acceptor (R07461, EC 2.8.1.4). Catalysed by tRNA uracil 4-sulfurtransferase: thiI (FO014_04925).
3. New starting compound: L-Tyrosine => Iminoglycine. L-Tyrosine + S-Adenosyl-L-methionine + Reduced acceptor <=> Iminoglycine + 4-Cresol + 5'-Deoxyadenosine + L-Methionine + Acceptor (R10246, EC 4.1.99.19). Catalysed by 2-iminoacetate synthase: thiH (FO014_08575).
4. 1-Deoxy-D-xylulose 5-phosphate + Iminoglycine + Thiocarboxy-[sulfur-carrier protein] => 2-[(2R,5Z)-2-Carboxy-4-methylthiazol-5(2H)-ylidene]ethyl phosphate. 1-Deoxy-D-xylulose 5-phosphate + Iminoglycine + Thiocarboxy-[sulfur-carrier protein] <=> 2-[(2R,5Z)-2-Carboxy-4-methylthiazol-5(2H)-ylidene]ethyl phosphate + Sulfur-carrier protein + 2 H2O (R10247, EC 2.8.1.10). Catalysed by thiazole synthase: FO014_08570.
5. 2-[(2R,5Z)-2-Carboxy-4-methylthiazol-5(2H)-ylidene]ethyl phosphate => 2-(2-Carboxy-4-methylthiazol-5-yl)ethyl phosphate. Reaction R09977. No gene is listed for this step.
6. New starting compound: Aminoimidazole ribotide => 4-Amino-2-methyl-5-(phosphooxymethyl)pyrimidine. Aminoimidazole ribotide + S-Adenosyl-L-methionine <=> 4-Amino-2-methyl-5-(phosphooxymethyl)pyrimidine + 5'-Deoxyadenosine + L-Methionine + Formate + CO (R03472, EC 4.1.99.17). Catalysed by phosphomethylpyrimidine synthase: thiC (FO014_08550).
7. 4-Amino-2-methyl-5-(phosphooxymethyl)pyrimidine => 4-Amino-5-hydroxymethyl-2-methylpyrimidine diphosphate. ATP + 4-Amino-2-methyl-5-(phosphooxymethyl)pyrimidine <=> ADP + 4-Amino-5-hydroxymethyl-2-methylpyrimidine diphosphate (R04509, EC 2.7.4.7). Catalysed by hydroxymethylpyrimidine/phosphomethylpyrimidine kinase: thiD (FO014_16685).
8. 4-Amino-5-hydroxymethyl-2-methylpyrimidine diphosphate + 2-(2-Carboxy-4-methylthiazol-5-yl)ethyl phosphate => Thiamin monophosphate. 4-Amino-5-hydroxymethyl-2-methylpyrimidine diphosphate + 2-(2-Carboxy-4-methylthiazol-5-yl)ethyl phosphate <=> Thiamin monophosphate + Diphosphate + CO2 (R10712, EC 2.5.1.3). Catalysed by thiamine-phosphate pyrophosphorylase: thiE (FO014_08555).
9. Thiamin monophosphate => Thiamin diphosphate. ATP + Thiamin monophosphate <=> ADP + Thiamin diphosphate (R00617, EC 2.7.4.16). Catalysed by thiamine-monophosphate kinase: thiL (FO014_04950).

[Reaction sequence 6]
1. L-Glutamyl-tRNA(Glu) => (S)-4-Amino-5-oxopentanoate. Reaction R04109 (hemA), as in step 2 of reaction sequence 1.
2. (S)-4-Amino-5-oxopentanoate => 5-Aminolevulinate. Reaction R02272 (hemL), as in step 3 of reaction sequence 1.
3. 5-Aminolevulinate => Porphobilinogen. Reaction R00036 (hemB, FO014_12210), as in step 4 of reaction sequence 1.
4. Porphobilinogen => Hydroxymethylbilane. Reaction R00084 (hemC), as in step 5 of reaction sequence 1.
5. Hydroxymethylbilane => Uroporphyrinogen III. Reaction R03165 (hemD), as in step 6 of reaction sequence 1.
6. Uroporphyrinogen III => Precorrin 2. 2 S-Adenosyl-L-methionine + Uroporphyrinogen III <=> 2 S-Adenosyl-L-homocysteine + Precorrin 2 (R03194, EC 2.1.1.107). Catalysed by uroporphyrin-III C-methyltransferase / precorrin-2 dehydrogenase / sirohydrochlorin ferrochelatase: cobA (FO014_05980), cobA (FO014_11405); uroporphyrin-III C-methyltransferase: hemX (FO014_09205).
7. Precorrin 2 => Sirohydrochlorin. Precorrin 2 + NAD+ <=> Sirohydrochlorin + NADH + H+ (R03947, EC 1.3.1.76). Catalysed by uroporphyrin-III C-methyltransferase / precorrin-2 dehydrogenase / sirohydrochlorin ferrochelatase: cobA.
8. Sirohydrochlorin => Siroheme. Siroheme + 2 H+ <=> Fe2+ + Sirohydrochlorin (R02864, EC 4.99.1.4). Catalysed by uroporphyrin-III C-methyltransferase / precorrin-2 dehydrogenase / sirohydrochlorin ferrochelatase: cobA.

[Reaction sequence 7]
1. Chorismate <=> 4-Hydroxybenzoate. Reaction R01302 (ubiC), as in step 1 of reaction sequence 4.
2. 4-Hydroxybenzoate + all-trans-Polyprenyl diphosphate => 4-Hydroxy-3-polyprenylbenzoate. Reaction R05000 (FO014_12040), as in step 2 of reaction sequence 4.
3. 4-Hydroxy-3-polyprenylbenzoate => 2-Polyprenylphenol. Reaction R04985 (ubiD, FO014_17725), as in step 3 of reaction sequence 4.
4. 2-Polyprenylphenol => 2-Polyprenyl-6-hydroxyphenol. 2-Polyprenylphenol + Prephenate + Acceptor <=> 2-Polyprenyl-6-hydroxyphenol + Phenylpyruvate + CO2 + Reduced acceptor (R13439, EC 1.97.1.15). Catalysed by 2-(all-trans-polyprenyl)phenol 6-hydroxylase (prephenate) UbiU: FO014_07865; 2-(all-trans-polyprenyl)phenol 6-hydroxylase (prephenate) UbiV: FO014_07870.
5. 2-Polyprenyl-6-hydroxyphenol => 2-Polyprenyl-6-methoxyphenol. Reaction R08769 (ubiG), as in step 5 of reaction sequence 4.
6. 2-Polyprenyl-6-methoxyphenol => 2-Methoxy-6-all-trans-polyprenyl-1,4-benzoquinol. 2-Polyprenyl-6-methoxyphenol + Prephenate + Acceptor <=> 2-Methoxy-6-all-trans-polyprenyl-1,4-benzoquinol + Phenylpyruvate + CO2 + Reduced acceptor (R13440, EC 1.97.1.15). Catalysed by 2-(all-trans-polyprenyl)phenol 6-hydroxylase (prephenate) UbiU: FO014_07865; 2-(all-trans-polyprenyl)phenol 6-hydroxylase (prephenate) UbiV: FO014_07870.
7. 2-Methoxy-6-all-trans-polyprenyl-1,4-benzoquinol => 5-Methoxy-2-methyl-3-(all-trans-polyprenyl)benzene-1,4-diol. Reaction R09737 (ubiE), as in step 7 of reaction sequence 4.
8. 5-Methoxy-2-methyl-3-(all-trans-polyprenyl)benzene-1,4-diol => 3-Demethylubiquinol. 5-Methoxy-2-methyl-3-(all-trans-polyprenyl)benzene-1,4-diol + Prephenate + Acceptor <=> 3-Demethylubiquinol + Phenylpyruvate + CO2 + Reduced acceptor (R13441, EC 1.97.1.15). Catalysed by 2-(all-trans-polyprenyl)phenol 6-hydroxylase (prephenate) UbiU: FO014_07865; 2-(all-trans-polyprenyl)phenol 6-hydroxylase (prephenate) UbiV: FO014_07870.
9. 3-Demethylubiquinol => Ubiquinol. Reaction R12657 (ubiG), as in step 9 of reaction sequence 4.

[Reaction sequence 8 (genes listed for only part of it)]
1. GTP => Formamidopyrimidine nucleoside triphosphate. GTP + H2O <=> Formamidopyrimidine nucleoside triphosphate (R00428, EC 3.5.4.16). Catalysed by GTP cyclohydrolase IA: folE (FO014_02690); GTP cyclohydrolase IB: FO014_22890.
2. Formamidopyrimidine nucleoside triphosphate => 2,5-Diaminopyrimidine nucleoside triphosphate. Formamidopyrimidine nucleoside triphosphate + H2O <=> 2,5-Diaminopyrimidine nucleoside triphosphate + Formate (R05046, EC 3.5.4.16). Catalysed by GTP cyclohydrolase IA: folE; GTP cyclohydrolase IB: FO014_22890.
3. 2,5-Diaminopyrimidine nucleoside triphosphate <=> 2,5-Diamino-6-(5'-triphosphoryl-3',4'-trihydroxy-2'-oxopentyl)-amino-4-oxopyrimidine (R05048, EC 3.5.4.16). Catalysed by GTP cyclohydrolase IA: folE; GTP cyclohydrolase IB: FO014_22890.
4. 2,5-Diamino-6-(5'-triphosphoryl-3',4'-trihydroxy-2'-oxopentyl)-amino-4-oxopyrimidine => 7,8-Dihydroneopterin 3'-triphosphate. 7,8-Dihydroneopterin 3'-triphosphate + H2O <=> 2,5-Diamino-6-(5'-triphosphoryl-3',4'-trihydroxy-2'-oxopentyl)-amino-4-oxopyrimidine (R04639, EC 3.5.4.16). Catalysed by GTP cyclohydrolase IA: folE; GTP cyclohydrolase IB: FO014_22890.
5. 7,8-Dihydroneopterin 3'-triphosphate => Dihydroneopterin phosphate. 7,8-Dihydroneopterin 3'-triphosphate + H2O <=> Dihydroneopterin phosphate + Diphosphate (R04638, EC 3.6.1.67). Catalysed by dihydroneopterin triphosphate diphosphatase: nudB (FO014_20570).
6. Dihydroneopterin phosphate => 7,8-Dihydroneopterin. Reaction R04621. No gene is listed for this step.
7. 7,8-Dihydroneopterin => 6-(Hydroxymethyl)-7,8-dihydropterin. 7,8-Dihydroneopterin <=> Glycolaldehyde + 6-(Hydroxymethyl)-7,8-dihydropterin (R03504, EC 4.1.2.25). Catalysed by 7,8-dihydroneopterin aldolase/epimerase/oxygenase: folB (FO014_12940).
8. 6-(Hydroxymethyl)-7,8-dihydropterin => 6-Hydroxymethyl-7,8-dihydropterin diphosphate. ATP + 6-(Hydroxymethyl)-7,8-dihydropterin <=> AMP + 6-Hydroxymethyl-7,8-dihydropterin diphosphate (R03503, EC 2.7.6.3). Catalysed by 2-amino-4-hydroxy-6-hydroxymethyldihydropteridine diphosphokinase: folK (FO014_14770).
9. From the product of step 7: 6-(Hydroxymethyl)-7,8-dihydropterin => Dihydropteroate. 6-(Hydroxymethyl)-7,8-dihydropterin + 4-Aminobenzoate <=> Dihydropteroate + H2O (R03066, EC 2.5.1.15). Catalysed by dihydropteroate synthase: folP (FO014_07985).
10. From the product of step 8: 6-Hydroxymethyl-7,8-dihydropterin diphosphate => Dihydropteroate. 6-Hydroxymethyl-7,8-dihydropterin diphosphate + 4-Aminobenzoate <=> Diphosphate + Dihydropteroate (R03067, EC 2.5.1.15). Catalysed by dihydropteroate synthase: folP.
11. Dihydropteroate => Dihydrofolate. ATP + Dihydropteroate + L-Glutamate <=> ADP + Orthophosphate + Dihydrofolate (R02237, EC 6.3.2.12, 6.3.2.17). Catalysed by dihydrofolate synthase / folylpolyglutamate synthase: folC (FO014_17705).
12. Dihydrofolate <=> Tetrahydrofolate. Tetrahydrofolate + NAD+ <=> Dihydrofolate + NADH + H+ (R00936, EC 1.5.1.3). Catalysed by dihydrofolate reductase: folA (FO014_06570). Alternatively: Tetrahydrofolate + NADP+ <=> Dihydrofolate + NADPH + H+ (R00939, EC 1.5.1.3). Catalysed by dihydrofolate reductase: folA.

[Reaction sequence 9]
1. L-Aspartate => Iminoaspartate. L-Aspartate + Oxygen <=> Iminoaspartate + Hydrogen peroxide (R00481, EC 1.4.3.16). Catalysed by L-aspartate oxidase: nadB (FO014_16165). Alternatively: L-Aspartate + NAD+ <=> Iminoaspartate + NADH + H+ (R07410, EC 1.4.1.21). Catalysed by aspartate dehydrogenase: FO014_14945. Alternatively: L-Aspartate + NADP+ <=> Iminoaspartate + NADPH + H+ (R07407, EC 1.4.1.21). Catalysed by aspartate dehydrogenase: FO014_14945.
2. Iminoaspartate => Quinolinate. Quinolinate + 2 H2O + Orthophosphate <=> Iminoaspartate + Glycerone phosphate (R04292, EC 2.5.1.72). Catalysed by quinolinate synthase: nadA (FO014_03915).
3. Quinolinate => Nicotinate D-ribonucleotide. Nicotinate D-ribonucleotide + Diphosphate + CO2 <=> Quinolinate + 5-Phospho-alpha-D-ribose 1-diphosphate (R03348, EC 2.4.2.19). Catalysed by nicotinate-nucleotide pyrophosphorylase (carboxylating): nadC (FO014_06185).
4. Nicotinate D-ribonucleotide => Deamino-NAD+. ATP + Nicotinate D-ribonucleotide <=> Diphosphate + Deamino-NAD+ (R03005, EC 2.7.7.18). Catalysed by nicotinate-nucleotide adenylyltransferase: nadD (FO014_04350).
5. Deamino-NAD+ => NAD+. ATP + Deamino-NAD+ + L-Glutamine + H2O <=> AMP + Diphosphate + NAD+ + L-Glutamate (R00257, EC 6.3.5.1). Catalysed by NAD+ synthase (glutamine-hydrolysing): FO014_16300.

[Reaction sequence 10]
1. D-Erythrose 4-phosphate <=> 4-Phospho-D-erythronate. D-Erythrose 4-phosphate + NAD+ + H2O <=> 4-Phospho-D-erythronate + NADH + H+ (R01825, EC 1.2.1.72). Catalysed by D-erythrose 4-phosphate dehydrogenase: FO014_14975.
2. 4-Phospho-D-erythronate <=> 2-Oxo-3-hydroxy-4-phosphobutanoate. 4-Phospho-D-erythronate + NAD+ <=> 2-Oxo-3-hydroxy-4-phosphobutanoate + NADH + H+ (R04210, EC 1.1.1.290). Catalysed by erythronate-4-phosphate dehydrogenase: pdxB (FO014_17680).
3. 2-Oxo-3-hydroxy-4-phosphobutanoate <=> O-Phospho-4-hydroxy-L-threonine. O-Phospho-4-hydroxy-L-threonine + 2-Oxoglutarate <=> 2-Oxo-3-hydroxy-4-phosphobutanoate + L-Glutamate (R05085, EC 2.6.1.52). Catalysed by phosphoserine aminotransferase: serC (FO014_02050).
4. O-Phospho-4-hydroxy-L-threonine => 2-Amino-3-oxo-4-phosphonooxybutyrate. O-Phospho-4-hydroxy-L-threonine + NAD+ <=> 2-Amino-3-oxo-4-phosphonooxybutyrate + NADH + H+ (R05681, EC 1.1.1.262). Catalysed by 4-hydroxythreonine-4-phosphate dehydrogenase: pdxA (FO014_06465).
5. 2-Amino-3-oxo-4-phosphonooxybutyrate => 3-Amino-2-oxopropyl phosphate. 2-Amino-3-oxo-4-phosphonooxybutyrate <=> 3-Amino-2-oxopropyl phosphate + CO2 (R07406, EC 1.1.1.262). Catalysed by 4-hydroxythreonine-4-phosphate dehydrogenase: pdxA.

Name of this pathway: Biosynthesis of cofactors - Serratia rhizosphaerae
KEGG pathway srhz01240
Class: Pathway map
